Helicobacter pylori J99 SEED model (ModelSEED/ProjectNotebooks): Proline, 4-hydroxyproline uptake and utilization
Organism: Helicobacter pylori J99
3 reactions and 1 gene.

reaction | equation | compartment | EC | gene rule | PMID
L-Glutamate 5-semialdehyde:NAD+ oxidoreductase | H2O + NAD + L-Glutamate5-semialdehyde <=> NADH + L-Glutamate + 2 H+ | cytosol | 1.5.1.12 | peg.48 | -
trans-4-Hydroxy-L-proline:NAD+ oxidoreductase | FAD + trans-4-Hydroxy-L-proline <=> FADH2 + 3-Hydroxy-L-1-pyrroline-5-carboxylate | cytosol | 1.5.1.12 | peg.48 | -
Proline dehydrogenase | FAD + L-Proline <=> FADH2 + 1-Pyrroline-5-carboxylate | cytosol | 1.5.99.8 | peg.48 | -